A KEGG organism pathway
Organism: Escherichia coli APEC O78 (APEC) (Prokaryotes > Bacteria > Enterobacteria > Escherichia)
The steps and any description are KEGG's general ones. This genome's genes are matched to them by orthology.

Reaction sequence 1
Step 1: 5-Phospho-alpha-D-ribose 1-diphosphate <=> 1-(5-Phospho-D-ribosyl)-ATP. 1-(5-Phospho-D-ribosyl)-ATP + Diphosphate <=> ATP + 5-Phospho-alpha-D-ribose 1-diphosphate (R01071, EC 2.4.2.17). Catalysed by ATP phosphoribosyltransferase: hisG (APECO78_13830).
Step 2: 1-(5-Phospho-D-ribosyl)-ATP => Phosphoribosyl-AMP. 1-(5-Phospho-D-ribosyl)-ATP + H2O <=> Phosphoribosyl-AMP + Diphosphate (R04035, EC 3.6.1.31). Catalysed by phosphoribosyl-AMP cyclohydrolase / phosphoribosyl-ATP pyrophosphohydrolase: APECO78_13865.
Step 3: Phosphoribosyl-AMP => 5-(5-Phospho-D-ribosylaminoformimino)-1-(5-phosphoribosyl)-imidazole-4-carboxamide. Phosphoribosyl-AMP + H2O <=> 5-(5-Phospho-D-ribosylaminoformimino)-1-(5-phosphoribosyl)-imidazole-4-carboxamide (R04037, EC 3.5.4.19). Catalysed by phosphoribosyl-AMP cyclohydrolase / phosphoribosyl-ATP pyrophosphohydrolase: APECO78_13865.
Step 4: 5-(5-Phospho-D-ribosylaminoformimino)-1-(5-phosphoribosyl)-imidazole-4-carboxamide <=> N-(5'-Phospho-D-1'-ribulosylformimino)-5-amino-1-(5''-phospho-D-ribosyl)-4-imidazolecarboxamide (R04640, EC 5.3.1.16). Catalysed by phosphoribosylformimino-5-aminoimidazole carboxamide ribotide isomerase: APECO78_13855.
Step 5: N-(5'-Phospho-D-1'-ribulosylformimino)-5-amino-1-(5''-phospho-D-ribosyl)-4-imidazolecarboxamide => D-erythro-1-(Imidazol-4-yl)glycerol 3-phosphate. N-(5'-Phospho-D-1'-ribulosylformimino)-5-amino-1-(5''-phospho-D-ribosyl)-4-imidazolecarboxamide + L-Glutamine <=> D-erythro-1-(Imidazol-4-yl)glycerol 3-phosphate + 1-(5'-Phosphoribosyl)-5-amino-4-imidazolecarboxamide + L-Glutamate (R04558, EC 4.3.2.10). Catalysed by imidazole glycerol-phosphate synthase subunit HisF: APECO78_13860; imidazole glycerol-phosphate synthase subunit HisH: hisH (APECO78_13850).
Step 6: D-erythro-1-(Imidazol-4-yl)glycerol 3-phosphate => 3-(Imidazol-4-yl)-2-oxopropyl phosphate. D-erythro-1-(Imidazol-4-yl)glycerol 3-phosphate <=> 3-(Imidazol-4-yl)-2-oxopropyl phosphate + H2O (R03457, EC 4.2.1.19). Catalysed by imidazoleglycerol-phosphate dehydratase / histidinol-phosphatase: APECO78_13845.
Step 7: 3-(Imidazol-4-yl)-2-oxopropyl phosphate <=> L-Histidinol phosphate. L-Histidinol phosphate + 2-Oxoglutarate <=> 3-(Imidazol-4-yl)-2-oxopropyl phosphate + L-Glutamate (R03243, EC 2.6.1.9). Catalysed by histidinol-phosphate aminotransferase: APECO78_13840.
Step 8: L-Histidinol phosphate => L-Histidinol. L-Histidinol phosphate + H2O <=> L-Histidinol + Orthophosphate (R03013, EC 3.1.3.15). Catalysed by imidazoleglycerol-phosphate dehydratase / histidinol-phosphatase: APECO78_13845.
Step 9: L-Histidinol => L-Histidinal. L-Histidinol + NAD+ <=> L-Histidinal + NADH + H+ (R03012, EC 1.1.1.23). Catalysed by histidinol dehydrogenase: hisD (APECO78_13835).
Step 10: L-Histidinal => L-Histidine. L-Histidinal + H2O + NAD+ <=> L-Histidine + NADH + H+ (R01163, EC 1.1.1.23). Catalysed by histidinol dehydrogenase: hisD.

Compounds on the reference map, across all species
L-Glutamate; 2-Oxoglutarate; L-Aspartate; 5-Phospho-alpha-D-ribose 1-diphosphate; L-Histidine; Carnosine; Histamine; N-Formimino-L-glutamate; Urocanate; L-Histidinol; N-Formyl-L-aspartate; N-Formyl-L-glutamate; L-Histidinol phosphate; N(pi)-Methyl-L-histidine; beta-Alanyl-N(pi)-methyl-L-histidine; 3-(Imidazol-4-yl)-2-oxopropyl phosphate; L-Histidinal; 1-(5-Phospho-D-ribosyl)-ATP; Phosphoribosyl-AMP; Imidazole-4-acetate; Imidazol-5-yl-pyruvate; N-Formimino-L-aspartate; 4-Imidazolone-5-propanoate; 1-(5-Phosphoribosyl)imidazole-4-acetate; D-erythro-1-(Imidazol-4-yl)glycerol 3-phosphate; 1-(5'-Phosphoribosyl)-5-amino-4-imidazolecarboxamide; 5-(5-Phospho-D-ribosylaminoformimino)-1-(5-phosphoribosyl)-imidazole-4-carboxamide; N-(5'-Phospho-D-1'-ribulosylformimino)-5-amino-1-(5''-phospho-D-ribosyl)-4-imidazolecarboxamide; N-Methylhistamine; Imidazole-4-acetaldehyde; (1-Ribosylimidazole)-4-acetate; 4-Imidazolone-5-acetate; 4-(beta-Acetylaminoethyl)imidazole; Hydantoin-5-propionate; Imidazole lactate; Ergothioneine; Thiourocanic acid; 4-Oxoglutaramate; Hercynine; Methylimidazole acetaldehyde; Methylimidazoleacetic acid; N-Carbamyl-L-glutamate; Isoglutamine; Formylisoglutamine; Dihydrourocanate; S-(Hercyn-2-yl)-L-cysteine S-oxide; gamma-L-Glutamyl-S-(hercyn-2-yl)-L-cysteine S-oxide

This pathway is Histidine metabolism - Escherichia coli APEC O78 (APEC).
KEGG pathway ecoa00340
Class: Metabolism > Amino acid metabolism

Modules complete in this genome
* Histidine biosynthesis, PRPP => histidine (M00026)

Related pathways
* Pentose phosphate pathway; Purine metabolism; Alanine, aspartate and glutamate metabolism
